AGORA2 Bacillus cereus BAG6O 1: Cholesterol metabolism
Organism: Bacillus cereus BAG6O 1
5 reactions and 9 genes.

1. Dimethylallyltranstransferase, EC 2.5.1.1
   Dimethylallyl diphosphate + Isopentenyl diphosphate => Geranyl diphosphate + Diphosphate  (cytosol)
   Genes: unknown genes and IEK_RS06810 and unknown gene

2. Geranyltranstransferase, EC 2.5.1.10
   Geranyl diphosphate + Isopentenyl diphosphate => Farnesyl diphosphate + Diphosphate  (cytosol)
   Genes: (unknown gene and IEK_RS06810 and unknown genes or IEK_RS06810

3. Farnesyltranstransferase, EC 2.5.1.29
   Farnesyl diphosphate + Isopentenyl diphosphate => 2-trans,6-trans,10-trans-geranylgeranyl diphosphate(3-) + Diphosphate  (cytosol)
   Genes: (IEK_RS19445 or WP_000776088.1) or IEK_RS19455

4. Farnesyltranstransferase (Trans, Trans, Cis-Geranylgeranyl Diphosphate-Generating), EC 2.5.1.-
   Farnesyl diphosphate + Isopentenyl diphosphate => Diphosphate + trans,trans,cis-Geranylgeranyl diphosphate  (cytosol)
   Genes: IEK_RS08620

5. Squalene epoxidase (nad[c])
   proton + Nicotinamide adenine dinucleotide - reduced + O2 + squalene => (S)-2,3-epoxysqualene + Water + Nicotinamide adenine dinucleotide  (cytosol)
   Genes: WP_000746516.1 or WP_001052025.1 or WP_000094062.1 or WP_000082676.1

Genes: IEK_RS06810, IEK_RS19445, WP_000776088.1, IEK_RS19455, IEK_RS08620, WP_000746516.1, WP_001052025.1, WP_000094062.1, WP_000082676.1